Citrate cycle (TCA cycle) - Mycoplasmopsis synoviae ATCC 25204
KEGG pathway mso00020
Organism: Mycoplasmopsis synoviae ATCC 25204 (Prokaryotes > Bacteria > Mycoplasmatota > Mycoplasmopsis)
The steps and any description are KEGG's general ones. This genome's genes are matched to them by orthology.
Only part of this genome's gene assignments is listed here.
Class: Metabolism > Carbohydrate metabolism

The citrate cycle (TCA cycle, Krebs cycle) is an important aerobic pathway for the final steps of the oxidation of carbohydrates and fatty acids. The cycle starts with acetyl-CoA, the activated form of acetate, derived from glycolysis and pyruvate oxidation for carbohydrates and from beta oxidation of fatty acids. The two-carbon acetyl group in acetyl-CoA is transferred to the four-carbon compound of oxaloacetate to form the six-carbon compound of citrate. In a series of reactions two carbons in citrate are oxidized to CO2 and the reaction pathway supplies NADH for use in the oxidative phosphorylation and other metabolic processes. The pathway also supplies important precursor metabolites including 2-oxoglutarate. At the end of the cycle the remaining four-carbon part is transformed back to oxaloacetate. According to the genome sequence data, many organisms seem to lack genes for the full cycle, but contain genes for specific segments.

Pyruvate oxidation, pyruvate => acetyl-CoA (module M00307, complete in this genome)
(1) Pyruvate + Thiamin diphosphate => 2-(alpha-Hydroxyethyl)thiamine diphosphate. Pyruvate + Thiamin diphosphate <=> 2-(alpha-Hydroxyethyl)thiamine diphosphate + CO2 (R00014, EC 1.2.4.1). Catalysed by pyruvate dehydrogenase E1 component subunit alpha: VY93_01480; pyruvate dehydrogenase E1 component subunit beta: VY93_01485.
(2) 2-(alpha-Hydroxyethyl)thiamine diphosphate + Enzyme N6-(lipoyl)lysine <=> [Dihydrolipoyllysine-residue acetyltransferase] S-acetyldihydrolipoyllysine + Thiamin diphosphate (R03270, EC 1.2.4.1). Catalysed by pyruvate dehydrogenase E1 component subunit alpha: VY93_01480; pyruvate dehydrogenase E1 component subunit beta: VY93_01485.
(3) [Dihydrolipoyllysine-residue acetyltransferase] S-acetyldihydrolipoyllysine <=> Acetyl-CoA + Enzyme N6-(dihydrolipoyl)lysine. Acetyl-CoA + Enzyme N6-(dihydrolipoyl)lysine <=> CoA + [Dihydrolipoyllysine-residue acetyltransferase] S-acetyldihydrolipoyllysine (R02569, EC 2.3.1.12). Catalysed by pyruvate dehydrogenase E2 component (dihydrolipoyllysine-residue acetyltransferase): VY93_01490.
* Alternative to steps 1-3: Pyruvate => Acetyl-CoA. Pyruvate + CoA + NAD+ <=> Acetyl-CoA + CO2 + NADH + H+ (R00209, EC 1.2.1.104). Catalysed by pyruvate dehydrogenase E1 component subunit alpha: VY93_01480; pyruvate dehydrogenase E1 component subunit beta: VY93_01485; dihydrolipoyl dehydrogenase: VY93_01495; pyruvate dehydrogenase E2 component (dihydrolipoyllysine-residue acetyltransferase): VY93_01490.
(4) Enzyme N6-(dihydrolipoyl)lysine <=> Enzyme N6-(lipoyl)lysine. Enzyme N6-(dihydrolipoyl)lysine + NAD+ <=> Enzyme N6-(lipoyl)lysine + NADH + H+ (R07618, EC 1.8.1.4). Catalysed by dihydrolipoyl dehydrogenase: VY93_01495.

Modules complete in this genome
* Pyruvate oxidation, pyruvate => acetyl-CoA (M00307)
